AGORA2 Lysinibacillus fusiformis ZB2: Glycolysis/gluconeogenesis
Organism: Lysinibacillus fusiformis ZB2
19 reactions and 30 genes.
Reactions are grouped by the subsystem they have in other AGORA2 strains.

1. alcohol dehydrogenase (ethanol) (ALCD2x), EC 1.1.1.1, 1.1.1.71
   Ethanol + NAD+ <=> Acetaldehyde + H+ + NADH  (cytoplasm)
   Genes: g.25748.CDS.2027 or g.25748.CDS.1314 or g.25748.CDS.194 or g.25748.CDS.1002 or g.25748.CDS.1404 or g.25748.CDS.1314 or g.25748.CDS.2027 or g.25748.CDS.194 or g.25748.CDS.1404 or g.25748.CDS.1002

2. Aldehyde Dehydrogenase (Acetaldehyde, NAD) (ALDD2x), EC 1.2.1.3, 1.2.1.5
   Acetaldehyde + H2O + NAD+ => Acetate + 2 H+ + NADH  (cytoplasm)
   Genes: g.25748.CDS.646 or g.25748.CDS.3370 or g.25748.CDS.4018 or g.25748.CDS.3851 or g.25748.CDS.2137

3. Acetyl Coenzyme A Synthetase (ACS), EC 6.2.1.1
   Acetate + ATP + CoA => Acetyl-CoA + AMP + Diphosphate  (cytoplasm)
   Genes: g.25748.CDS.2145

4. pyruvate dehydrogenase (dihydrolipoamide) reversible (PDHbr), EC 2.3.1.12
   S-Acetyldihydrolipoamide + CoA <=> Acetyl-CoA + dihydrolipoamide  (cytoplasm)
   Genes: g.25748.CDS.3624

5. pyruvate dehydrogenase (dihydrolipoamide dehydrogenase) (PDHc), EC 1.8.1.4
   dihydrolipoamide + NAD+ => H+ + lipoamide + NADH  (cytoplasm)
   Genes: g.25748.CDS.278 or g.25748.CDS.2504 or g.25748.CDS.3434

6. aldehyde dehydrogenase D glyceraldehyde NAD (ALDD8x)
   D-Glyceraldehyde + H2O + NAD+ => D-glycerate + 2 H+ + NADH  (cytoplasm)
   Genes: g.25748.CDS.2137 or g.25748.CDS.3851 or g.25748.CDS.4018 or g.25748.CDS.3370 or g.25748.CDS.646

7. Enolase (ENO), EC 4.2.1.11
   D-Glycerate 2-phosphate <=> H2O + Phosphoenolpyruvate  (cytoplasm)
   Genes: 1231627.3.3083_3.peg

8. Pyruvate Kinase (PYK), EC 2.7.1.40
   ADP + H+ + Phosphoenolpyruvate => ATP + Pyruvate  (cytoplasm)
   Genes: 1231627.3.2152_36.peg

9. L-Lactate Dehydrogenase (LDH_L), EC 1.1.1.27
   L-lactate + NAD+ <=> H+ + NADH + Pyruvate  (cytoplasm)

10. Phosphofructokinase (PFK_2), EC 2.7.1.11
   ATP + D-Tagatose 6-phosphate => ADP + H+ + D-Tagatose 1,6-biphosphate  (cytoplasm)
   Genes: g.25748.CDS.2097 or g.25748.CDS.4267 or g.25748.CDS.4206

11. Phosphoglycerate Mutase (PGM), EC 5.4.2.1, 5.4.2.11, 5.4.2.12
   D-Glycerate 2-phosphate <=> 3-Phospho-D-glycerate  (cytoplasm)
   Genes: 1231627.3.3084_34.peg

12. Phosphoglycerate Kinase (PGK), EC 2.7.2.3
   3-Phospho-D-glycerate + ATP <=> 3-Phospho-D-glyceroyl phosphate + ADP  (cytoplasm)
   Genes: 1231627.3.3086_30.peg

13. Glyceraldehyde-3-Phosphate Dehydrogenase (GAPD), EC 1.2.1.12, 1.2.1.59
   Glyceraldehyde 3-phosphate + NAD+ + phosphate <=> 3-Phospho-D-glyceroyl phosphate + H+ + NADH  (cytoplasm)
   Genes: 1231627.3.3087_11.peg

14. D-Glyceraldehyde-3-phosphate:NADP+ oxidoreductase(phosphorylating) (GAPD_NADP), EC 1.2.1.13, 1.2.1.59
   Glyceraldehyde 3-phosphate + NADP+ + phosphate <=> 3-Phospho-D-glyceroyl phosphate + H+ + NADPH  (cytoplasm)
   Genes: 1231627.3.2133_15.peg or 1231627.3.2774_12.peg

15. Phosphoglucomutase (PGMT), EC 5.4.2.2, 5.4.2.5, 5.4.2.8
   D-Glucose 1-phosphate <=> D-Glucose 6-phosphate  (cytoplasm)

16. Fructose-Bisphosphate Aldolase (FBA), EC 4.1.2.13
   D-Fructose 1,6-bisphosphate <=> Dihydroxyacetone phosphate + Glyceraldehyde 3-phosphate  (cytoplasm)
   Genes: 1231627.3.1044_5.peg or 1231627.3.2859_5.peg

17. Triose-Phosphate Isomerase (TPI), EC 5.3.1.1
   Dihydroxyacetone phosphate <=> Glyceraldehyde 3-phosphate  (cytoplasm)
   Genes: 1231627.3.3085_45.peg

18. Fructose-Bisphosphatase (FBP), EC 3.1.3.11
   D-Fructose 1,6-bisphosphate + H2O => D-Fructose 6-phosphate + phosphate  (cytoplasm)
   Genes: 1231627.3.2856_10.peg

19. Phosphofructokinase (PFK), EC 2.7.1.11
   ATP + D-Fructose 6-phosphate => ADP + D-Fructose 1,6-bisphosphate + H+  (cytoplasm)
   Genes: 1231627.3.2153_22.peg

Genes: g.25748.CDS.2145, g.25748.CDS.2027, g.25748.CDS.1314, g.25748.CDS.194, g.25748.CDS.1002, g.25748.CDS.1404, g.25748.CDS.646, g.25748.CDS.3370, g.25748.CDS.4018, g.25748.CDS.3851, g.25748.CDS.2137, 1231627.3.3083_3.peg, 1231627.3.1044_5.peg, 1231627.3.2859_5.peg, 1231627.3.2856_10.peg, 1231627.3.3087_11.peg, 1231627.3.2133_15.peg, 1231627.3.2774_12.peg, g.25748.CDS.3624, g.25748.CDS.278, g.25748.CDS.2504, g.25748.CDS.3434, 1231627.3.2153_22.peg, g.25748.CDS.2097, g.25748.CDS.4267, g.25748.CDS.4206, 1231627.3.3086_30.peg, 1231627.3.3084_34.peg, 1231627.3.2152_36.peg, 1231627.3.3085_45.peg